Path2Models BMID000000141482: Benzoxazinoid biosynthesis
Organism: Chlamydia trachomatis (strain L2c)
1 reaction and 2 genes.
The model assigns no subsystems; reactions are grouped by the KEGG pathway of their KEGG reaction, so a group may be only a fragment of its pathway. Arrows are two-way because the pipeline did not curate directions.

reaction | equation | compartment | EC | gene rule | PMID
(1S,2R)-1-C-(indol-3-yl)glycerol 3-phosphate D-glyceraldehyde-3-phosphate-lyase | indole + D-glyceraldehyde 3-phosphate <-> (1S,2R)-1-C-(indol-3-yl)glycerol 3-phosphate(2-) | intracellular | 4.1.2.8, 4.2.1.20 | CTL2C_916 or MetaCyc_GJU4_176_MONOMER | -